Path2Models BMID000000142589: Purine metabolism
Organism: Streptococcus dysgalactiae subsp. equisimilis AC-2713
78 reactions and 56 genes.
The model assigns no subsystems; reactions are grouped by the KEGG pathway of their KEGG reaction, so a group may be only a fragment of its pathway. Arrows are two-way because the pipeline did not curate directions.

reaction | equation | compartment | EC | gene rule | PMID
MNXR4545_i: ATP:pyruvate 2-O-phosphotransferase | pyruvate + ATP ⇌ H(+) + ADP + phosphoenolpyruvate | intracellular | 2.7.1.40 | SDSE_1130 or SDSE_1201 | -
MNXR59149_i: GTP:pyruvate 2-O-phosphotransferase | H(+) + pyruvate + GTP ⇌ H(+) + GDP(2-) + phosphoenolpyruvate | intracellular | 2.7.1.40 | SDSE_1130 or SDSE_1201 | -
MNXR55888_i: 2'-Deoxyguanosine 5'-diphosphate:oxidized-thioredoxin 2'-oxidoreductase | thioredoxin + GDP(2-) ⇌ thioredoxin disulfide + H2O + dGDP | intracellular | 1.17.4.1 | SDSE_0492 or SDSE_0494 or SDSE_1466 or SDSE_1467 | -
MNXR55214_i: ATP:dGMP phosphotransferase | dGDP + ADP ⇌ ATP + dGMP(2-) | intracellular | 2.7.4.12, 2.7.4.8 | SDSE_1792 | -
MNXR3881_i: 2'-Deoxyguanosine 5'-monophosphate phosphohydrolase | H2O + dGMP(2-) ⇌ 2'-deoxyguanosine + phosphate | intracellular | 3.1.3.2, 3.1.3.31, 3.1.3.5, 3.1.3.6, 3.6.1.11 | SDSE_0865 | -
MNXR4525_i: Deoxyguanosine:orthophosphate ribosyltransferase | guanine + 2-deoxy-alpha-D-ribose 1-phosphate(2-) ⇌ 2'-deoxyguanosine + phosphate | intracellular | 2.4.2.1, 2.4.2.4 | SDSE_1162 or SDSE_1163 | -
MNXR1527_i: ATP:deoxyguanosine 5'-phosphotransferase | H(+) + dGMP(2-) + ADP ⇌ ATP + 2'-deoxyguanosine | intracellular | 2.7.1.113, 2.7.1.74 | SDSE_0865 | -
MNXR3894_i: 2'-Deoxyguanosine 5'-triphosphate diphosphohydrolase | H2O + dGTP(3-) ⇌ H(+) + diphosphate(3-) + dGMP(2-) | intracellular | 3.5.4.25, 3.6.1.-, 3.6.1.19, 3.6.1.23, 3.6.1.55, 3.6.1.56 | SDSE_0433 | -
MNXR55597_i: 5-phosphoribosylamine:diphosphate phospho-alpha-D-ribosyltransferase (glutamate-amidating) | H2O + L-glutamine zwitterion + 5-phosphoribosyl diphosphate ⇌ diphosphate(3-) + 5-phosphonato-D-ribosylaminium(1-) + L-glutamate | intracellular | 2.4.2.14 | SDSE_0048 | -
MNXR32727_i: Xanthosine-5'-phosphate:L-glutamine amido-ligase (AMP-forming) | H2O + 5'-xanthylate(2-) + ATP + L-glutamine zwitterion ⇌ 2 H(+) + diphosphate(3-) + GMP(3-) + AMP + L-glutamate | intracellular | 6.3.4.1, 6.3.5.2 | SDSE_0986 | -
MNXR55855_i: 5'-Phosphoribosylformylglycinamide:L-glutamine amido-ligase (ADP-forming) | H2O + ATP + L-glutamine zwitterion + N(2)-formyl-N(1)-(5-phospho-D-ribosyl)glycinamide(2-) ⇌ H(+) + 2-(Formamido)-N1-(5-prime-phosphoribosyl)acetamidine + ADP + L-glutamate + phosphate | intracellular | 6.3.5.3 | SDSE_0047 | -
MNXR55853_i: 2-(Formamido)-N1-(5-phosphoribosyl)acetamidine cyclo-ligase (ADP-forming) | H(+) + ATP + 2-(Formamido)-N1-(5-prime-phosphoribosyl)acetamidine ⇌ H(+) + 5-amino-1-(5-phosphonato-D-ribosyl)imidazol-3-ium + ADP + phosphate | intracellular | 6.3.3.1 | SDSE_0049 | -
MNXR590_i: 5-amino-1-(5-phospho-D-ribosyl)imidazole:carbon-dioxide ligase (ADP-forming) | 2 H(+) + 5-carboxylatoamino-1-(5-O-phosphonato-D-ribosyl)imidazole(3-) + ADP + phosphate ⇌ ATP + 5-amino-1-(5-phosphonato-D-ribosyl)imidazol-3-ium + bicarbonate | intracellular | 6.3.4.18 | SDSE_0056 | -
MNXR2787_i: inosine-5'-phosphate:NADP+ oxidoreductase (aminating) | 2 H(+) + GMP(3-) + NADPH ⇌ IMP(2-) + NH4(+) + NADP(+) | intracellular | 1.6.6.8, 1.7.1.7 | SDSE_0931 | -
MNXR54990_i: IMP:L-aspartate ligase (GDP-forming) | H(+) + IMP(2-) + L-aspartate(1-) + GTP ⇌ 2 H(+) + GDP(2-) + N(6)-(1,2-dicarboxylatoethyl)-AMP(4-) + phosphate | intracellular | 6.3.4.4 | SDSE_0170 | -
MNXR514_i: N6-(1,2-dicarboxyethyl)AMP AMP-lyase (fumarate-forming) | AMP + fumarate(2-) ⇌ N(6)-(1,2-dicarboxylatoethyl)-AMP(4-) | intracellular | 4.3.2.2 | SDSE_0058 | -
MNXR55568_i: ATP:GMP phosphotransferase | H(+) + GMP(3-) + ATP ⇌ GDP(2-) + ADP | intracellular | 2.7.4.8 | SDSE_1792 | -
MNXR59154_i: polyribonucleotide:phosphate guanylyltransferase | A 3'-phosphopolynucleotide + phosphate ⇌ GDP(2-) + A 3'-phosphopolynucleotide | intracellular | 2.7.7.8 | SDSE_0270 | -
MNXR59152_i: polyribonucleotide:phosphate adenylyltransferase | A 3'-phosphopolynucleotide + phosphate ⇌ A 3'-phosphopolynucleotide + ADP | intracellular | 2.7.7.8 | SDSE_0270 | -
MNXR59150_i: ATP:polynucleotide adenylyltransferase | ATP + A 3'-phosphopolynucleotide ⇌ diphosphate(3-) + A 3'-phosphopolynucleotide | intracellular | 2.7.7.19, 2.7.7.48, 2.7.7.6 | SDSE_0099 or SDSE_0132 or SDSE_0133 or SDSE_0340 or SDSE_1791 | -
MNXR59156_i: GTP:RNA guanylyltransferase (DNA-directed) | A 3'-phosphopolynucleotide + GTP ⇌ diphosphate(3-) + A 3'-phosphopolynucleotide | intracellular | 2.7.7.48, 2.7.7.6 | SDSE_0099 or SDSE_0132 or SDSE_0133 or SDSE_0340 or SDSE_1791 | -
MNXR14582_i: Deoxyadenosine 5'-triphosphate:DNA deoxynucleotidyltransferase (DNA-directed) | diphosphate(3-) + DNA ⇌ dATP + DNA | intracellular | 2.7.7.7 | SDSE_0002 or SDSE_0255 or SDSE_0469 or SDSE_1132 or SDSE_1455 or SDSE_1490 or SDSE_2001 or SDSE_2097 | -
MNXR4645_i: 2'-Deoxyadenosine 5'-triphosphate:oxydized-thioredoxin 2'-oxidoreductase | thioredoxin + ATP ⇌ thioredoxin disulfide + H2O + dATP | intracellular | 1.17.4.2 | SDSE_2179 | -
MNXR55765_i: ATP:dADP phosphotransferase | ATP + dADP ⇌ dATP + ADP | intracellular | 2.7.4.6 | SDSE_1201 or SDSE_1130 | -
MNXR59224_i: dATP:pyruvate 2-O-phosphotransferase | pyruvate + dATP ⇌ H(+) + dADP + phosphoenolpyruvate | intracellular | 2.7.1.40 | SDSE_1130 or SDSE_1201 | -
MNXR55886_i: 2'-Deoxyadenosine 5'-diphosphate:oxidized-thioredoxin 2'-oxidoreductase | thioredoxin + ADP ⇌ thioredoxin disulfide + H2O + dADP | intracellular | 1.17.4.1 | SDSE_0492 or SDSE_0494 or SDSE_1466 or SDSE_1467 | -
MNXR55198_i: ATP:dAMP phosphotransferase | dADP + ADP ⇌ ATP + dAMP | intracellular | 2.7.4.11, 2.7.4.3 | SDSE_0094 | -
MNXR3879_i: 2'-Deoxyadenosine 5'-monophosphate phosphohydrolase | H2O + dAMP ⇌ 2'-deoxyadenosine + phosphate | intracellular | 3.1.3.5 | SDSE_0865 | -
MNXR1403_i: Deoxyadenosine aminohydrolase | H(+) + H2O + 2'-deoxyadenosine ⇌ NH4(+) + 2'-deoxyinosine | intracellular | 3.5.4.17, 3.5.4.4 | SDSE_0733 | -
MNXR4527_i: Deoxyinosine:orthophosphate ribosyltransferase | hypoxanthine + 2-deoxy-alpha-D-ribose 1-phosphate(2-) ⇌ phosphate + 2'-deoxyinosine | intracellular | 2.4.2.1, 2.4.2.4 | SDSE_1162 or SDSE_1163 | -
MNXR466_i: Adenosine aminohydrolase | H(+) + H2O + adenosine ⇌ NH4(+) + inosine | intracellular | 3.5.4.4 | SDSE_0733 | -
MNXR3873_i: Inosine 5'-monophosphate phosphohydrolase | inosine + phosphate ⇌ IMP(2-) + H2O | intracellular | 3.1.3.1, 3.1.3.31, 3.1.3.5 | SDSE_0865 | -
MNXR3100_i: IMP:NAD+ oxidoreductase | H(+) + NADH(2-) + 5'-xanthylate(2-) ⇌ IMP(2-) + H2O + NAD(+) | intracellular | 1.1.1.205 | SDSE_2276 | -
MNXR55640_i: IMP:diphosphate phospho-D-ribosyltransferase | hypoxanthine + 5-phosphoribosyl diphosphate ⇌ diphosphate(3-) + IMP(2-) | intracellular | 2.4.2.8 | SDSE_0014 | -
MNXR3904_i: Inosine 5'-triphosphate pyrophosphohydrolase | H2O + ITP(3-) ⇌ H(+) + diphosphate(3-) + IMP(2-) | intracellular | 3.6.1.-, 3.6.1.19, 3.6.1.8 | SDSE_0433 | -
MNXR3099_i: IMP 1,2-hydrolase (decyclizing) | IMP(2-) + H2O ⇌ 5-formamido-1-(5-phospho-D-ribosyl)imidazole-4-carboxamide(2-) | intracellular | 2.1.2.3, 3.5.4.10 | SDSE_0052 | -
MNXR588_i: 10-Formyltetrahydrofolate:5'-phosphoribosyl-5-amino-4-imidazolecarboxamide formyltransferase | 10-formyltetrahydrofolate(2-) + 5-amino-1-(5-phospho-D-ribosyl)imidazole-4-carboxamide(2-) ⇌ 5-formamido-1-(5-phospho-D-ribosyl)imidazole-4-carboxamide(2-) + (6S)-5,6,7,8-tetrahydrofolate | intracellular | 2.1.2.3 | SDSE_0052 or SDSE_0050 or SDSE_1065 or SDSE_2159 | -
MNXR589_i: 5-formaminoimidazole-4-carboxamide-1-beta-D-ribofuranosyl 5'-monophosphate synthetase | ATP + 5-amino-1-(5-phospho-D-ribosyl)imidazole-4-carboxamide(2-) + formate ⇌ 5-formamido-1-(5-phospho-D-ribosyl)imidazole-4-carboxamide(2-) + ADP + phosphate | intracellular | 6.3.4.- | SDSE_0052 | -
MNXR2551_i: 10-Formyltetrahydrofolate:5'-phosphoribosylglycinamide formyltransferase | H(+) + N(2)-formyl-N(1)-(5-phospho-D-ribosyl)glycinamide(2-) + (6S)-5,6,7,8-tetrahydrofolate ⇌ 10-formyltetrahydrofolate(2-) + N(1)-(5-phospho-D-ribosyl)glycinamide(1-) | intracellular | 2.1.2.2 | SDSE_0050 or SDSE_0052 or SDSE_1065 or SDSE_2159 | -
MNXR4421_i: 5-Phospho-D-ribosylamine:glycine ligase (ADP-forming) | H(+) + N(1)-(5-phospho-D-ribosyl)glycinamide(1-) + ADP + phosphate ⇌ glycine + ATP + 5-phosphonato-D-ribosylaminium(1-) | intracellular | 6.3.4.13 | SDSE_0054 | -
MNXR6198_i: 5-Formiminotetrahydrofolate:glycine N-formiminotransferase | glycine + 5-formimidoyltetrahydrofolate(2-) ⇌ N-formimidoylglycine zwitterion + (6S)-5,6,7,8-tetrahydrofolate | intracellular | 2.1.2.4 | SDSE_2157 | -
MNXR56494_i: 5'-Inosinate phosphoribohydrolase | hypoxanthine + D-ribose 5-phosphate ⇌ IMP(2-) + H2O | intracellular | 3.2.2.12 | SDSE_0014 | -
MNXR54984_i: AMP:diphosphate phospho-D-ribosyltransferase | adenine + 5-phosphoribosyl diphosphate ⇌ diphosphate(3-) + AMP | intracellular | 2.4.2.7, 2.4.2.8 | SDSE_1259 | -
MNXR2788_i: Xanthosine-5'-phosphate:ammonia ligase (AMP-forming) | 2 H(+) + diphosphate(3-) + GMP(3-) + AMP ⇌ NH4(+) + 5'-xanthylate(2-) + ATP | intracellular | 6.3.4.1, 6.3.5.2 | SDSE_0986 | -
MNXR1064_i: ATP:carbamate phosphotransferase | 2 H(+) + carbamoyl phosphate(2-) + ADP ⇌ CO(2) + NH4(+) + ATP | intracellular | 2.7.2.2 | SDSE_1646 | -
MNXR56050_i: XMP:pyrophosphate phosphoribosyltransferase | 9H-xanthine + 5-phosphoribosyl diphosphate ⇌ diphosphate(3-) + 5'-xanthylate(2-) | intracellular | 2.4.2.22, 2.4.2.8 | SDSE_0014 or SDSE_0932 | -
MNXR55611_i: GMP:diphosphate 5-phospho-alpha-D-ribosyltransferase | guanine + 5-phosphoribosyl diphosphate ⇌ diphosphate(3-) + GMP(3-) | intracellular | 2.4.2.22, 2.4.2.7, 2.4.2.8 | SDSE_0014 or SDSE_0932 or SDSE_1259 | -
MNXR3882_i: Guanosine 5'-monophosphate phosphohydrolase | guanosine + phosphate ⇌ GMP(3-) + H2O | intracellular | 3.1.3.1, 3.1.3.2, 3.1.3.25, 3.1.3.31, 3.1.3.5, 3.1.3.6, 3.6.1.11 | SDSE_0865 | -
MNXR3897_i: GTP diphosphohydrolase (diphosphate-forming) | H2O + GTP ⇌ H(+) + diphosphate(3-) + GMP(3-) | intracellular | 3.5.4.25, 3.6.1.19, 3.6.1.55, 3.6.1.8, 3.6.1.9 | SDSE_0433 | -
MNXR14583_i: Deoxyguanosine 5'-triphosphate:DNA deoxynucleotidyltransferase (DNA-directed) | diphosphate(3-) + DNA ⇌ dGTP(3-) + DNA | intracellular | 2.7.7.7 | SDSE_0002 or SDSE_0255 or SDSE_0469 or SDSE_1132 or SDSE_1455 or SDSE_1490 or SDSE_2001 or SDSE_2097 | -
MNXR55762_i: ATP:dGDP phosphotransferase | H(+) + ATP + dGDP ⇌ dGTP(3-) + ADP | intracellular | 2.7.4.6 | SDSE_1201 or SDSE_1130 | -
MNXR4647_i: 2'-Deoxyguanosine 5'-triphosphate:oxydized-thioredoxin 2'-oxidoreductase | thioredoxin + GTP ⇌ thioredoxin disulfide + H2O + dGTP(3-) | intracellular | 1.17.4.2 | SDSE_2179 | -
MNXR59293_i: dGTP:pyruvate 2-O-phosphotransferase | pyruvate + dGTP(3-) ⇌ H(+) + dGDP + phosphoenolpyruvate | intracellular | 2.7.1.40 | SDSE_1130 or SDSE_1201 | -
MNXR3896_i: XTP pyrophosphohydrolase | H(+) + diphosphate(3-) + 5'-xanthylate(2-) ⇌ XTP(3-) + H2O | intracellular | 3.6.1.-, 3.6.1.19 | SDSE_0433 | -
MNXR55792_i: 2'-Deoxyinosine-5'-triphosphate pyrophosphohydrolase | dITP + H2O ⇌ H(+) + diphosphate(3-) + dIMP | intracellular | 3.6.1.-, 3.6.1.19 | SDSE_0433 | -
MNXR54985_i: 1-(5'-Phosphoribosyl)-5-amino-4-imidazolecarboxamide:pyrophosphate phosphoribosyltransferase | 5-phosphoribosyl diphosphate + 5-amino-4-imidazolecarboxyamide ⇌ diphosphate(3-) + 5-amino-1-(5-phospho-D-ribosyl)imidazole-4-carboxamide(2-) | intracellular | 2.4.2.7 | SDSE_1259 | -
MNXR515_i: 1-(5'-Phosphoribosyl)-5-amino-4-(N-succinocarboxamide)-imidazole AMP-lyase | (2S)-2-[5-amino-1-(5-O-phosphonato-beta-D-ribosyl)imidazole-4-carboxamido]succinate ⇌ 5-amino-1-(5-phospho-D-ribosyl)imidazole-4-carboxamide(2-) + fumarate(2-) | intracellular | 4.3.2.2 | SDSE_0058 | -
MNXR3872_i: Xanthosine 5'-phosphate phosphohydrolase | H2O + 5'-xanthylate(2-) ⇌ xanthosine + phosphate | intracellular | 3.1.3.5 | SDSE_0865 | -
MNXR4528_i: Xanthosine:orthophosphate ribosyltransferase | 9H-xanthine + alpha-D-ribose 1-phosphate(2-) ⇌ xanthosine + phosphate | intracellular | 2.4.2.-, 2.4.2.1 | SDSE_1162 or SDSE_1163 | -
MNXR4526_i: inosine:phosphate alpha-D-ribosyltransferase | hypoxanthine + alpha-D-ribose 1-phosphate(2-) ⇌ inosine + phosphate | intracellular | 2.4.2.1, 2.4.2.15, 2.4.2.44 | SDSE_1162 or SDSE_1163 | -
MNXR4523_i: Deoxyadenosine:orthophosphate ribosyltransferase | adenine + 2-deoxy-alpha-D-ribose 1-phosphate(2-) ⇌ 2'-deoxyadenosine + phosphate | intracellular | 2.4.2.1, 2.4.2.4 | SDSE_1162 or SDSE_1163 | -
MNXR1405_i: ATP:deoxyadenosine 5'-phosphotransferase | H(+) + dAMP + ADP ⇌ ATP + 2'-deoxyadenosine | intracellular | 2.7.1.74, 2.7.1.76 | SDSE_0865 | -
MNXR55757_i: ATP:GDP phosphotransferase | H(+) + GTP + ADP ⇌ ATP + GDP(2-) | intracellular | 2.7.4.6, 2.7.4.8 | SDSE_1201 or SDSE_1130 | -
MNXR55861_i: ATP:D-ribose-5-phosphate diphosphotransferase | H(+) + AMP + 5-phosphoribosyl diphosphate ⇌ ATP + D-ribose 5-phosphate | intracellular | 2.7.6.1 | SDSE_0042 or SDSE_0920 | -
MNXR55844_i: D-Ribose 1,5-phosphomutase | alpha-D-ribose 1-phosphate(2-) ⇌ D-ribose 5-phosphate | intracellular | 5.4.2.2, 5.4.2.7 | SDSE_1165 or SDSE_1075 | -
MNXR54983_i: ADP-ribose ribophosphohydrolase | H2O + ADP-D-ribose ⇌ 2 H(+) + AMP + D-ribose 5-phosphate | intracellular | 3.6.1.-, 3.6.1.13, 3.6.1.21, 3.6.1.53 | SDSE_0505 | -
MNXR4425_i: 1-(5-Phosphoribosyl)-5-amino-4-carboxyimidazole:L-aspartate ligase (ADP-forming) | H(+) + (2S)-2-[5-amino-1-(5-O-phosphonato-beta-D-ribosyl)imidazole-4-carboxamido]succinate + ADP + phosphate ⇌ ATP + L-aspartate(1-) + 5-amino-1-(5-phosphonato-D-ribosyl)imidazole-4-carboxylate | intracellular | 6.3.2.6 | SDSE_0046 | -
MNXR591_i: 5-carboxyamino-1-(5-phospho-D-ribosyl)imidazole carboxymutase | 5-amino-1-(5-phosphonato-D-ribosyl)imidazole-4-carboxylate ⇌ 5-carboxylatoamino-1-(5-O-phosphonato-D-ribosyl)imidazole(3-) | intracellular | 5.4.99.18 | SDSE_0055 | -
MNXR883_i: ATP:ADP phosphatransferase | ATP + ADP ⇌ ATP + ADP | intracellular | 2.4.2.12, 2.7.4.6, 3.6.4.10 | SDSE_1201 or SDSE_1130 | -
MNXR479_i: ATP:AMP phosphotransferase | AMP + ATP ⇌ 2 ADP | intracellular | 2.7.4.3 | SDSE_0094 | -
MNXR55766_i: ATP:IDP phosphotransferase | H(+) + ATP + IDP ⇌ ITP(3-) + ADP | intracellular | 2.7.4.6 | SDSE_1201 | -
MNXR55610_i: ATP:GTP 3'-diphosphotransferase | H(+) + AMP + guanosine 3'-diphosphate 5'-triphosphate ⇌ ATP + GTP | intracellular | 2.7.6.5 | SDSE_0237 or SDSE_0922 | -
MNXR55758_i: ATP:dIDP phosphotransferase | dIDP + ATP ⇌ dITP + ADP | intracellular | 2.7.4.6 | SDSE_1201 | -
MNXR486_i: ATP:adenosine 5'-phosphotransferase | H(+) + AMP + ADP ⇌ adenosine + ATP | intracellular | 2.7.1.20, 2.7.1.74 | SDSE_0865 | -
MNXR3880_i: Adenosine 5'-monophosphate phosphohydrolase | adenosine + phosphate ⇌ AMP + H2O | intracellular | 3.1.3.1, 3.1.3.2, 3.1.3.31, 3.1.3.5, 3.1.3.6, 3.6.1.11, 3.6.1.5, 3.6.1.9 | SDSE_0865 | -
MNXR4522_i: Adenosine:phosphate alpha-D-ribosyltransferase | adenosine + phosphate ⇌ adenine + alpha-D-ribose 1-phosphate(2-) | intracellular | 2.4.2.1, 2.4.2.28 | SDSE_1162 or SDSE_1163 | -
MNXR56080_i: Adenosine ribohydrolase | H2O + adenosine ⇌ adenine + beta-D-ribose | intracellular | 3.2.2.1, 3.2.2.7, 3.2.2.8 | SDSE_1162 or SDSE_1163 | -
MNXR4524_i: guanosine:phosphate alpha-D-ribosyltransferase | guanine + alpha-D-ribose 1-phosphate(2-) ⇌ guanosine + phosphate | intracellular | 2.4.2.1, 2.4.2.15 | SDSE_1162 or SDSE_1163 | -

Genes: SDSE_1130, SDSE_1201, SDSE_0042, SDSE_0920, SDSE_1165, SDSE_1075, SDSE_0492, SDSE_0494, SDSE_1466, SDSE_1467, SDSE_0048, SDSE_0054, SDSE_0050, SDSE_0052, SDSE_1065, SDSE_2159, SDSE_0049, SDSE_0058, SDSE_0046, SDSE_0270, SDSE_0099, SDSE_0132, SDSE_0133, SDSE_0340, SDSE_1791, SDSE_2179, SDSE_0002, SDSE_0255, SDSE_0469, SDSE_1132, SDSE_1455, SDSE_1490, SDSE_2001, SDSE_2097, SDSE_0094, SDSE_0170, SDSE_0865, SDSE_1259, SDSE_0733, SDSE_1162, SDSE_1163, SDSE_0931, SDSE_2276, SDSE_0986, SDSE_0014, SDSE_0932, SDSE_1792, SDSE_0237, SDSE_0922, SDSE_0047, SDSE_0433, SDSE_0505, SDSE_1646, SDSE_0056, SDSE_0055, SDSE_2157